# beta-Alanine metabolism - Synechocystis sp. PCC 6803 GT-S
KEGG pathway syy00410
Organism: Synechocystis sp. PCC 6803 GT-S (Prokaryotes > Bacteria > Cyanobacteriota > Synechocystis)
Genes are placed on KEGG's reference pathway by orthology. The organism may not use every step.
Class: Metabolism > Metabolism of other amino acids

Reactions
* beta-Alanine => Pantothenate. ATP + (R)-Pantoate + beta-Alanine <=> AMP + Diphosphate + Pantothenate (R02473, EC 6.3.2.1). Catalysed by pantoate ligase / CMP/dCMP kinase: panC_kcy (SYNGTS_1590).
* L-Aspartate => beta-Alanine. L-Aspartate <=> beta-Alanine + CO2 (R00489, EC 4.1.1.11, 4.1.1.15). Catalysed by aspartate 1-decarboxylase: panD (SYNGTS_2506); glutamate decarboxylase: gad (SYNGTS_0488).
* 3-Aminopropanal => beta-Alanine. 3-Aminopropanal + NAD+ + H2O <=> beta-Alanine + NADH + H+ (R00904, EC 1.2.1.3). Catalysed by aldehyde dehydrogenase (NAD+): slr0091 (SYNGTS_2602).
* 4-Aminobutyraldehyde => 4-Aminobutanoate. 4-Aminobutyraldehyde + NAD+ + H2O <=> 4-Aminobutanoate + NADH + H+ (R02549, EC 1.2.1.3). Catalysed by aldehyde dehydrogenase (NAD+): slr0091.

Compounds on the reference map, across all species
Acetyl-CoA; L-Aspartate; Malonyl-CoA; beta-Alanine; Propanoyl-CoA; Uracil; L-Histidine; 3-Oxopropanoate; Spermidine; 4-Aminobutanoate; Malonate; Carnosine; 5,6-Dihydrouracil; 4-Aminobutyraldehyde; Spermine; Propynoate; Pantothenate; Propenoyl-CoA; 1,3-Diaminopropane; 3-Hydroxypropanoate; N-Acetyl-beta-alanine; beta-Alanyl-N(pi)-methyl-L-histidine; beta-Alanyl-CoA; 3-Ureidopropionate; D-4'-Phosphopantothenate; Quinolinate; beta-Alanyl-L-arginine; beta-Alanyl-L-lysine; 3-Aminopropanal; 3-Hydroxypropionyl-CoA; beta-Nitropropanoate; 3-Aminopropiononitrile

Related pathways
* Fatty acid biosynthesis; Pyrimidine metabolism; Alanine, aspartate and glutamate metabolism; Arginine and proline metabolism; Cyanoamino acid metabolism; Propanoate metabolism; Pantothenate and CoA biosynthesis
